# Cardiolipin Biosynthesis CL(14:0/16:0/18:0/19:0) (SMP0199751, PW201444)

Organism: Homo sapiens
Category: Metabolite Pathway / Metabolic

## Description
Cardiolipin (CL) is an important component of the inner mitochondrial membrane where it constitutes about 20% of the total lipid composition. It is essential for the optimal function of numerous enzymes that are involved in mitochondrial energy metabolism (Wikipedia). Cardiolipin biosynthesis occurs mainly in the mitochondria, but there also exists an alternative synthesis route for CDP-diacylglycerol that takes place in the endoplasmic reticulum. This second route may supplement this pathway. All membrane-localized enzymes are coloured dark green in the image. First, dihydroxyacetone phosphate (or glycerone phosphate) from glycolysis is used by the cytosolic enzyme glycerol-3-phosphate dehydrogenase [NAD(+)] to synthesize sn-glycerol 3-phosphate. Second, the mitochondrial outer membrane enzyme glycerol-3-phosphate acyltransferase esterifies an acyl-group to the sn-1 position of sn-glycerol 3-phosphate to form 1-acyl-sn-glycerol 3-phosphate (lysophosphatidic acid or LPA). Third, the enzyme 1-acyl-sn-glycerol-3-phosphate acyltransferase converts LPA into phosphatidic acid (PA or 1,2-diacyl-sn-glycerol 3-phosphate) by esterifying an acyl-group to the sn-2 position of the glycerol backbone. PA is then transferred to the inner mitochondrial membrane to continue cardiolipin synthesis. Fourth, magnesium-dependent phosphatidate cytidylyltransferase catalyzes the conversion of PA into CDP-diacylglycerol. Fifth, CDP-diacylglycerol--glycerol-3-phosphate 3-phosphatidyltransferase synthesizes phosphatidylglycerophosphate (PGP). Sixth, phosphatidylglycerophosphatase and protein-tyrosine phosphatase dephosphorylates PGP to form phosphatidylglycerol (PG). Last, cardiolipin synthase catalyzes the synthesis of cardiolipin by transferring a phosphatidyl group from a second CDP-diacylglycerol to PG. It requires a divalent metal cation cofactor.

## References
PMID 16678169, PMID 21173190, PMID 22409430, PMID 18238778, PMID 16460752, PMID 24549054, PMID 7772607, PMID 14702039, PMID 17974005